Pichia pastoris GEM model (genmnz/ashry): tRNA charging
Organism: Komagataella pastoris
55 reactions.

1. Alanyl-tRNA synthetase (ALATRSm), EC 6.1.1.7
   ATP + L-Alanine + tRNA(Ala) -> Diphosphate + AMP + L-Alanyl-tRNA(Ala)  (mitochondria)
   KEGG R03038

2. Cysteinyl-tRNA synthetase (CYSTRSm), EC 6.1.1.16
   ATP + L-Cysteine + tRNA(Cys) -> Diphosphate + AMP + L-Cysteinyl-tRNA(Cys)  (mitochondria)
   KEGG R03650

3. glutamyl-tRNA(Gln) amidotransferase (GLNTRAT), EC 6.3.5.7
   H2O + L-Glutamine + ATP + L-Glutamyl-tRNA(Gln) -> H+ + Phosphate + L-Glutamate + ADP + L-Glutaminyl-tRNA(Gln)  (cytosol)
   KEGG R03905

4. Glutamyl-tRNA synthetase (GLUTRS), EC 6.1.1.17, 6.1.1.24
   L-Glutamate + ATP + tRNA (Glu) -> Diphosphate + AMP + L-Glutamyl-tRNA(Glu)  (cytosol)
   KEGG R05578

5. glutamyl-tRNA(Gln) amidotransferase (GLNTRATm), EC 6.3.5.7
   H2O + ATP + L-Glutamine + L-Glutamyl-tRNA(Gln) -> H+ + Phosphate + ADP + L-Glutamate + L-Glutaminyl-tRNA(Gln)  (mitochondria)
   KEGG R03905

6. glutamyl-tRNA synthetase, mitochondrial (GLUTRSm), EC 6.1.1.17, 6.1.1.24
   ATP + L-Glutamate + tRNA (Glu) -> Diphosphate + AMP + L-Glutamyl-tRNA(Glu)  (mitochondria)
   KEGG R05578

7. Glutaminyl-tRNA synthetase (GLNTRSm), EC 6.1.1.18
   ATP + L-Glutamine + tRNA(Gln) -> Diphosphate + AMP + L-Glutaminyl-tRNA(Gln)  (mitochondria)
   KEGG R03652

8. Glycyl-tRNA synthetase (GLYTRSm), EC 6.1.1.14
   ATP + Glycine + tRNA(Gly) -> Diphosphate + AMP + Glycyl-tRNA(Gly)  (mitochondria)
   KEGG R03654

9. Prolyl-tRNA synthetase (PROTRSm), EC 6.1.1.15
   ATP + L-Proline + tRNA(Pro) -> Diphosphate + AMP + L-Prolyl-tRNA(Pro)  (mitochondria)
   KEGG R03661

10. Seryl-tRNA synthetase (SERTRSm), EC 6.1.1.11
   ATP + L-Serine + tRNA(Ser) -> Diphosphate + AMP + L-Seryl-tRNA(Ser)  (mitochondria)
   KEGG R03662

11. S-Adenosyl-L-methionine:tRNA guanine N2-methyltransferase (TRNAALAMET), EC 2.1.1.32
   tRNA(Ala) + S-Adenosyl-L-methionine <-> S-Adenosyl-L-homocysteine + tRNA containing N2-methylguanine  (mitochondria)
   KEGG R00598

12. S-Adenosyl-L-methionine:tRNA guanine N2-methyltransferase (TRNAGUAMETm), EC 2.1.1.32
   S-Adenosyl-L-methionine + tRNA guanine <-> S-Adenosyl-L-homocysteine + tRNA containing N2-methylguanine  (mitochondria)
   KEGG R00598

13. S-Adenosyl-L-methionine:tRNA guanine N2-methyltransferase (TRNAGUAMETc), EC 2.1.1.32
   S-Adenosyl-L-methionine + tRNA guanine <-> S-Adenosyl-L-homocysteine + tRNA containing N2-methylguanine  (cytosol)
   KEGG R00598

14. delta2-isopentenyl-diphosphate:tRNA isopentenyltransferase (TRNADMPPT)
   Dimethylallyl diphosphate + tRNA -> Diphosphate + tRNA containing 6-isopentenyladenosine  (cytosol)
   KEGG R01122

15. tRNA-uridine uracilmutase (RNAUUM), EC 5.4.99.12
   tRNA <-> tRNAP  (mitochondria)
   KEGG R03020

16. tRNA-uridine uracilmutase (TRNAPSURI), EC 5.4.99.12
   tRNA uridine <-> tRNA pseudouridine  (cytosol)
   KEGG R03020

17. tRNA-uridine uracilmutase (TRNAPSURIm), EC 5.4.99.12
   tRNA uridine <-> tRNA pseudouridine  (mitochondria)
   KEGG R03020

18. Asp-tRNA(Asn):L-glutamine amido-ligase (ADP-forming) (ASPTRNAQL), EC 6.3.5.6
   H2O + L-Glutamine + ATP + L-Aspartyl-tRNA(Asn) -> Phosphate + L-Glutamate + ADP + L-Asparaginyl-tRNA(Asn)  (cytosol)
   KEGG R04212

19. Asp-tRNA(Asn):L-glutamine amido-ligase (ADP-forming) (ASPTRNAQLm), EC 6.3.5.6
   H2O + ATP + L-Glutamine + L-Aspartyl-tRNA(Asn) -> Phosphate + ADP + L-Glutamate + L-Asparaginyl-tRNA(Asn)  (mitochondria)
   KEGG R04212

20. L-serine:tRNASec ligase (AMP-forming) (SERSECTRSm), EC 6.1.1.11
   ATP + L-Serine + tRNA(Sec) -> Diphosphate + AMP + L-Seryl-tRNA(Sec)  (cytosol)
   KEGG R08218

21. L-serine:tRNASec ligase (AMP-forming) (SERSECTRS), EC 6.1.1.11
   ATP + L-Serine + tRNA(Sec) -> Diphosphate + AMP + L-Seryl-tRNA(Sec)  (mitochondria)
   KEGG R08218

22. Alanyl-tRNA synthetase (ALATRS), EC 6.1.1.7
   ATP + L-Alanine + tRNA(Ala) -> Diphosphate + AMP + L-Alanyl-tRNA(Ala)  (cytosol)
   KEGG R03038

23. Arginyl-tRNA synthetase, mitochondrial (ARGTRSm), EC 6.1.1.19
   ATP + L-Arginine + tRNA(Arg) -> Diphosphate + AMP + L-Arginyl-tRNA(Arg)  (mitochondria)
   KEGG R03646

24. Asparaginyl-tRNA synthetase (ASNTRS), EC 6.1.1.22
   ATP + L-Asparagine + tRNA(Asn) -> Diphosphate + AMP + L-Asparaginyl-tRNA(Asn)  (cytosol)
   KEGG R03648

25. asparaginyl-tRNA synthetase, miotchondrial (ASNTRSm), EC 6.1.1.22
   ATP + L-Asparagine + tRNA(Asn) -> Diphosphate + AMP + L-Asparaginyl-tRNA(Asn)  (mitochondria)
   KEGG R03648

26. Aspartyl-tRNA synthetase (ASPTRS), EC 6.1.1.12, 6.1.1.23
   ATP + L-Aspartate + tRNA(Asp) -> Diphosphate + AMP + L-Aspartyl-tRNA(Asp)  (cytosol)
   KEGG R05577

27. Aspartyl-tRNA synthetase, mitochondrial (ASPTRSm), EC 6.1.1.12, 6.1.1.23
   ATP + L-Aspartate + tRNA(Asp) -> Diphosphate + AMP + L-Aspartyl-tRNA(Asp)  (mitochondria)
   KEGG R05577

28. Cysteinyl-tRNA synthetase (CYSTRS), EC 6.1.1.16
   ATP + L-Cysteine + tRNA(Cys) -> Diphosphate + AMP + L-Cysteinyl-tRNA(Cys)  (cytosol)
   KEGG R03650

29. Glutaminyl-tRNA synthetase (GLNTRS), EC 6.1.1.18
   L-Glutamine + ATP + tRNA(Gln) -> Diphosphate + AMP + L-Glutaminyl-tRNA(Gln)  (cytosol)
   KEGG R03652

30. Glycyl-tRNA synthetase (GLYTRS), EC 6.1.1.14
   ATP + Glycine + tRNA(Gly) -> Diphosphate + AMP + Glycyl-tRNA(Gly)  (cytosol)
   KEGG R03654

31. Histidyl-tRNA synthetase (HISTRS), EC 6.1.1.21
   ATP + L-Histidine + tRNA(His) -> Diphosphate + AMP + L-Histidyl-tRNA(His)  (cytosol)
   KEGG R03655

32. histidyl-tRNA synthetase, mitochondrial (HISTRSm), EC 6.1.1.21
   ATP + L-Histidine + tRNA(His) -> Diphosphate + AMP + L-Histidyl-tRNA(His)  (mitochondria)
   KEGG R03655

33. Isoleucyl-tRNA synthetase (ILETRS), EC 6.1.1.5
   ATP + L-Isoleucine + tRNA(Ile) -> Diphosphate + AMP + L-Isoleucyl-tRNA(Ile)  (cytosol)
   KEGG R03656

34. isoleucyl-tRNA synthetase, mitochondrial (ILETRSm), EC 6.1.1.5
   ATP + L-Isoleucine + tRNA(Ile) -> Diphosphate + AMP + L-Isoleucyl-tRNA(Ile)  (mitochondria)
   KEGG R03656

35. Leucyl-tRNA synthetase (LEUTRS), EC 6.1.1.4
   ATP + L-Leucine + tRNA(Leu) -> Diphosphate + AMP + L-Leucyl-tRNA(Leu)  (cytosol)
   KEGG R03657

36. leucyl-tRNA synthetase, mitochondrial (LEUTRSm), EC 6.1.1.4
   ATP + L-Leucine + tRNA(Leu) -> Diphosphate + AMP + L-Leucyl-tRNA(Leu)  (mitochondria)
   KEGG R03657

37. Lysyl-tRNA synthetase (LYSTRS), EC 6.1.1.6
   ATP + L-Lysine + tRNA(Lys) -> Diphosphate + AMP + L-Lysine-tRNA (Lys)  (cytosol)
   KEGG R03658

38. Lysyl-tRNA synthetase, mitochondrial (LYSTRSm), EC 6.1.1.6
   ATP + L-Lysine + tRNA(Lys) -> Diphosphate + AMP + L-Lysine-tRNA (Lys)  (mitochondria)
   KEGG R03658

39. Methionyl-tRNA synthetase (METTRS), EC 6.1.1.10
   ATP + L-Methionine + tRNA(Met) -> Diphosphate + AMP + L-Methionyl-tRNA (Met)  (cytosol)
   KEGG R03659

40. methionyl-tRNA synthetase, mitochondrial (METTRSm), EC 6.1.1.10
   ATP + L-Methionine + tRNA(Met) -> Diphosphate + AMP + L-Methionyl-tRNA (Met)  (mitochondria)
   KEGG R03659

41. Methionyl-tRNA formyltransferase, mitochondrial (FMETTRSm), EC 2.1.2.9
   10-Formyltetrahydrofolate + L-Methionyl-tRNA (Met) -> H+ + Tetrahydrofolate + N-Formylmethionyl-tRNA  (mitochondria)
   KEGG R03940

42. Phenylalanyl-tRNA synthetase (PHETRS), EC 6.1.1.20
   ATP + L-Phenylalanine + tRNA(Phe) -> Diphosphate + AMP + L-Phenylalanyl-tRNA(Phe)  (cytosol)
   KEGG R03660

43. phenylalanyl-tRNA synthetase, mitochondrial (PHETRSm), EC 6.1.1.20
   ATP + L-Phenylalanine + tRNA(Phe) -> Diphosphate + AMP + L-Phenylalanyl-tRNA(Phe)  (mitochondria)
   KEGG R03660

44. Prolyl-tRNA synthetase (PROTRS), EC 6.1.1.15
   ATP + L-Proline + tRNA(Pro) -> Diphosphate + AMP + L-Prolyl-tRNA(Pro)  (cytosol)
   KEGG R03661

45. Seryl-tRNA synthetase (SERTRS), EC 6.1.1.11
   ATP + L-Serine + tRNA(Ser) -> Diphosphate + AMP + L-Seryl-tRNA(Ser)  (cytosol)
   KEGG R03662

46. Threonyl-tRNA synthetase (THRTRS), EC 6.1.1.3
   ATP + L-Threonine + tRNA(Thr) -> Diphosphate + AMP + L-Threonyl-tRNA(Thr)  (cytosol)
   KEGG R03663

47. threonyl-tRNA synthetase, mitochondrial (THRTRSm), EC 6.1.1.3
   ATP + L-Threonine + tRNA(Thr) -> Diphosphate + AMP + L-Threonyl-tRNA(Thr)  (mitochondria)
   KEGG R03663

48. Tryptophanyl-tRNA synthetase (TRPTRS), EC 6.1.1.2
   ATP + L-Tryptophan + tRNA(Trp) -> Diphosphate + AMP + L-Tryptophanyl-tRNA(Trp)  (cytosol)
   KEGG R03664

49. Tryptophanyl-tRNA synthetase, mitochondrial (TRPTRSm), EC 6.1.1.2
   ATP + L-Tryptophan + tRNA(Trp) -> Diphosphate + AMP + L-Tryptophanyl-tRNA(Trp)  (mitochondria)
   KEGG R03664

50. tyrosyl-tRNA synthetase (TYRTRS), EC 6.1.1.1
   ATP + L-Tyrosine + tRNA(Tyr) -> Diphosphate + AMP + L-Tyrosyl-tRNA(Tyr)  (cytosol)
   KEGG R02918

51. tyrosyl-tRNA synthetase, mitochondrial (TYRTRSm), EC 6.1.1.1
   ATP + L-Tyrosine + tRNA(Tyr) -> Diphosphate + AMP + L-Tyrosyl-tRNA(Tyr)  (mitochondria)
   KEGG R02918

52. Valyl-tRNA synthetase (VALTRS), EC 6.1.1.9
   ATP + L-Valine + tRNA(Val) -> Diphosphate + AMP + L-Valyl-tRNA(Val)  (cytosol)
   KEGG R03665

53. valyl-tRNA synthetase, mitochondrial (VALTRSm), EC 6.1.1.9
   ATP + L-Valine + tRNA(Val) -> Diphosphate + AMP + L-Valyl-tRNA(Val)  (mitochondria)
   KEGG R03665

54. L-Arginyl-tRNA:protein arginyltransferase (ARGTRNATR), EC 2.3.2.8
   L-Arginyl-tRNA(Arg) + Protein -> tRNA(Arg) + L-Arginyl-protein  (cytosol)
   KEGG R03862

55. Arginyl-tRNA synthetase (ARGTRS), EC 6.1.1.19
   ATP + L-Arginine + tRNA(Arg) -> Diphosphate + AMP + L-Arginyl-tRNA(Arg)  (cytosol)
   KEGG R03646